Lactobacillus sanfranciscensis DSM 20451 (Tjmoutinho/Lactobacillus): Fatty acid elongation
Organism: Fructilactobacillus sanfranciscensis
13 reactions and 2 genes.
The model file names no subsystems; reactions are grouped by the subsystem or pathway that their identifiers have in BiGG, VMH, KEGG or MetaCyc, so a group may be only a fragment of its pathway.

1. (S)-3-Hydroxyhexadecanoyl-CoA:NAD+ oxidoreductase (rxn03239_c), EC 1.1.1.211, 1.1.1.35
   NAD + (S)-3-Hydroxyhexadecanoyl-CoA ⇌ NADH + H+ + 3-Oxopalmitoyl-CoA  (cytosol)
   Genes: 1423800_._3_._peg_._451 or 1423800_._3_._peg_._451

2. myristoyl-CoA:acetylCoA C-myristoyltransferase (rxn02804_c), EC 2.3.1.155, 2.3.1.16
   Acetyl-CoA + Myristoyl-CoA ⇌ CoA + 3-Oxopalmitoyl-CoA  (cytosol)
   Genes: 1423800_._3_._peg_._905

3. Hexanoyl-CoA:acetyl-CoA C-acyltransferase (rxn03248_c), EC 2.3.1.16
   Acetyl-CoA + Hexanoyl-CoA ⇌ CoA + 3-Oxooctanoyl-CoA  (cytosol)
   Genes: 1423800_._3_._peg_._905

4. (S)-Hydroxyoctanoyl-CoA:NAD+ oxidoreductase (rxn03246_c), EC 1.1.1.211, 1.1.1.35
   NAD + (S)-Hydroxyoctanoyl-CoA ⇌ NADH + H+ + 3-Oxooctanoyl-CoA  (cytosol)
   Genes: 1423800_._3_._peg_._451 or 1423800_._3_._peg_._451

5. (S)-3-Hydroxytetradecanoyl-CoA:NAD+ oxidoreductase (rxn06777_c), EC 1.1.1.211, 1.1.1.35
   NAD + (S)-3-Hydroxytetradecanoyl-CoA ⇌ NADH + H+ + 3-Oxotetradecanoyl-CoA  (cytosol)
   Genes: 1423800_._3_._peg_._451 or 1423800_._3_._peg_._451

6. Lauroyl-CoA:acetyl-CoA C-acyltransferase (rxn06510_c), EC 2.3.1.16
   Acetyl-CoA + Lauroyl-CoA ⇌ CoA + 3-Oxotetradecanoyl-CoA  (cytosol)
   Genes: 1423800_._3_._peg_._905

7. (S)-Hydroxydecanoyl-CoA:NAD+ oxidoreductase (rxn03244_c), EC 1.1.1.211, 1.1.1.35
   NAD + (S)-Hydroxydecanoyl-CoA ⇌ NADH + H+ + 3-Oxodecanoyl-CoA  (cytosol)
   Genes: 1423800_._3_._peg_._451 or 1423800_._3_._peg_._451

8. Octanoyl-CoA:acetyl-CoA C-acyltransferase (rxn02680_c), EC 2.3.1.16
   Acetyl-CoA + Octanoyl-CoA ⇌ CoA + 3-Oxodecanoyl-CoA  (cytosol)
   Genes: 1423800_._3_._peg_._905

9. Decanoyl-CoA:acetyl-CoA C-acyltransferase (rxn03243_c), EC 2.3.1.16
   Acetyl-CoA + Decanoyl-CoA ⇌ CoA + 3-Oxododecanoyl-CoA  (cytosol)
   Genes: 1423800_._3_._peg_._905

10. (S)-3-Hydroxydodecanoyl-CoA:NAD+ oxidoreductase (rxn03242_c), EC 1.1.1.211, 1.1.1.35
   NAD + (S)-3-Hydroxydodecanoyl-CoA ⇌ NADH + H+ + 3-Oxododecanoyl-CoA  (cytosol)
   Genes: 1423800_._3_._peg_._451 or 1423800_._3_._peg_._451

11. (3S)-3-Hydroxyacyl-CoA:NAD+ oxidoreductase (rxn06037_c), EC 1.1.1.-, 1.1.1.211, 1.1.1.35
   NAD + (S)-3-Hydroxyacyl-CoA ⇌ NADH + H+ + 3-Oxoacyl-CoA  (cytosol)
   Genes: 1423800_._3_._peg_._451

12. (S)-Hydroxyhexanoyl-CoA:NAD+ oxidoreductase (rxn03249_c), EC 1.1.1.211, 1.1.1.35
   NAD + (S)-Hydroxyhexanoyl-CoA ⇌ NADH + H+ + 3-Oxohexanoyl-CoA  (cytosol)
   Genes: 1423800_._3_._peg_._451 or 1423800_._3_._peg_._451

13. butanoyl-CoA:acetyl-CoA C-butanoyltransferase (rxn00874_c), EC 2.3.1.16, 2.3.1.9
   Acetyl-CoA + Butyryl-CoA ⇌ CoA + 3-Oxohexanoyl-CoA  (cytosol)
   Genes: 1423800_._3_._peg_._905 or 1423800_._3_._peg_._905

Genes: 1423800_._3_._peg_._451, 1423800_._3_._peg_._905